Lactobacillus delbrueckii subsp. delbrueckii DSM 20074 = JCM 1012 (Tjmoutinho/Lactobacillus): Exchange and demand reactions
Organism: Lactobacillus delbrueckii subsp. delbrueckii DSM 20074 = JCM 1012
92 reactions.

Boundary reactions, extracellular, both ways: L-methionine R-oxide; Pb; Glycine; H+; L-alanylglycine; ala-L-Thr-L; ala-L-glu-L; Salicin; Cd2+; GLUM; D-Fructose; H2O; Cu2+; D-Mannitol; Cys-Gly; NH3; L-Arginine; Ornithine; Maltose; Glycerol; Gly-Met; Phosphate; L-Methionine; Choline sulfate; Zn2+; Choline; ala-L-asp-L; Sucrose; Dulcose; Gly-Phe; D-Serine; L-Serine; D-Methionine; N-Acetyl-D-glucosamine; Butyro-betaine; Gly-Cys; Ursin; XAN; Gly-Gln; Riboflavin; Sorbitol; D-Alanine; Mg; D-Mannose; BET; Gly-Tyr; fe3; Na+; Co2+; ARSENOBETAINE; L-Methionine S-oxide; Hg2+; Ala-Leu; gly-asp-L; D-Glucose; TRHL; HYXN; crotonobetaine; gly-pro-L; Gly-Leu; BIOT; O2; gly-glu-L; Ala-Gln; Uracil; L-Glutamine; met-L-ala-L; gly-asn-L; K+; Ala-His; Thiamin; CELB; CO2; Guanosine; NADP; Folate; L-Isoleucine; Putrescine; Mn2+; CoA; Spermidine; Heme; Sulfate; Ca2+; L-Tryptophan; Cl-; meso-2,6-Diaminopimelate; L-Lysine; L-Valine; ocdca; Menaquinone 7.
Boundary reactions, cytosol, both ways: Biomass.